beta-Alanine metabolism in Streptomyces albidoflavus
Subsystem of 1886.0 (lanl/friendlyNets), a genome-scale metabolic model of Streptomyces albidoflavus. It holds 5 reactions and 9 genes.
The model file names no subsystems; reactions are grouped by the subsystem or pathway that their identifiers have in BiGG, VMH, KEGG or MetaCyc, so a group may be only a fragment of its pathway.

1. 3-Oxopropanoate:NAD+ oxidoreductase (decarboxylating, CoA-acetylating), EC 1.2.1.18, 1.2.1.27
   3-Oxopropanoate + NAD + CoA ⇌ NADH + CO2 + Acetyl-CoA  (cytosol)
   Genes: QXQ28424.1

2. L-Alanine:3-oxopropanoate aminotransferase, EC 2.6.1.18
   L-Alanine + 3-Oxopropanoate ⇌ beta-Alanine + Pyruvate  (cytosol)
   Genes: QXQ27501.1

3. 3-aminopropanal:NAD+ oxidoreductase, EC 1.2.1.-, 1.2.1.19, 1.2.1.3
   NADH + 2 H+ + beta-Alanine ⇌ 3-Aminopropanal + H2O + NAD  (cytosol)
   Genes: QXQ28232.1 or QXQ24965.1 or QXQ25131.1 or QXQ24966.1 or QXQ28583.1

4. (R)-Pantoate:beta-alanine ligase (AMP-forming), EC 6.3.2.1
   ATP + beta-Alanine + Pantoate → PPi + AMP + 2 H+ + PAN  (cytosol)
   Genes: QXQ25439.1

5. L-aspartate 1-carboxy-lyase (beta-alanine-forming), EC 4.1.1.11, 4.1.1.15
   L-Aspartate + H+ → CO2 + beta-Alanine  (cytosol)
   Genes: QXQ25220.1